Alanine, aspartate and glutamate metabolism in Herbaspirillum seropedicae (strain SmR1)
Subsystem of Path2Models BMID000000142011, a genome-scale metabolic model of Herbaspirillum seropedicae (strain SmR1). It holds 30 reactions and 68 genes.
The model assigns no subsystems; reactions are grouped by the KEGG pathway of their KEGG reaction, so a group may be only a fragment of its pathway. Arrows are two-way because the pipeline did not curate directions.

1. 5-phosphoribosylamine:diphosphate phospho-alpha-D-ribosyltransferase (glutamate-amidating), EC 2.4.2.14
   H2O + L-glutamine zwitterion + 5-phosphoribosyl diphosphate ⇌ diphosphate(3-) + 5-phosphonato-D-ribosylaminium(1-) + L-glutamate  (intracellular)
   Genes: Hsero_3286 or MetaCyc_GCTT_4164_MONOMER or MetaCyc_GCTT_4776_MONOMER or MetaCyc_GCTT_3286_MONOMER
   KEGG R01072

2. hydrogen-carbonate:L-glutamine amido-ligase (ADP-forming, carbamate-phosphorylating), EC 6.3.5.5
   H2O + 2 ATP + L-glutamine zwitterion + bicarbonate ⇌ 2 H(+) + carbamoyl phosphate(2-) + 2 ADP + L-glutamate + phosphate  (intracellular)
   Genes: Hsero_1378 or Hsero_1379 or MetaCyc_GCTT_1378_MONOMER or MetaCyc_GCTT_1379_MONOMER
   KEGG R00575

3. carbamoyl-phosphate:L-aspartate carbamoyltransferase, EC 2.1.3.2
   H(+) + N-carbamoyl-L-aspartate(2-) + phosphate ⇌ carbamoyl phosphate(2-) + L-aspartate(1-)  (intracellular)
   Genes: Hsero_0467 or MetaCyc_GCTT_467_MONOMER
   KEGG R01397

4. IMP:L-aspartate ligase (GDP-forming), EC 6.3.4.4
   H(+) + IMP(2-) + L-aspartate(1-) + GTP ⇌ 2 H(+) + GDP(2-) + N(6)-(1,2-dicarboxylatoethyl)-AMP(4-) + phosphate  (intracellular)
   Genes: Hsero_2943 or MetaCyc_GCTT_2943_MONOMER
   KEGG R01135

5. N6-(1,2-dicarboxyethyl)AMP AMP-lyase (fumarate-forming), EC 4.3.2.2
   AMP + fumarate(2-) ⇌ N(6)-(1,2-dicarboxylatoethyl)-AMP(4-)  (intracellular)
   Genes: Hsero_0686 or MetaCyc_GCTT_686_MONOMER
   KEGG R01083

6. L-aspartate:L-glutamine amido-ligase (AMP-forming), EC 6.3.5.4
   H2O + ATP + L-glutamine zwitterion + L-aspartate(1-) ⇌ H(+) + diphosphate(3-) + AMP + L-asparagine zwitterion + L-glutamate  (intracellular)
   Genes: Hsero_2749 or Hsero_4200 or Hsero_4212 or Hsero_4215 or Hsero_1444 or Hsero_3932 or Hsero_4316 or Hsero_3923 or Hsero_3924 or MetaCyc_GCTT_2749_MONOMER or MetaCyc_GCTT_4200_MONOMER or MetaCyc_GCTT_4212_MONOMER or MetaCyc_GCTT_4215_MONOMER
   KEGG R00578

7. L-Asparagine amidohydrolase, EC 3.5.1.1, 3.5.1.38, 3.5.5.4
   NH4(+) + L-aspartate(1-) ⇌ L-asparagine zwitterion + H2O  (intracellular)
   Genes: Hsero_3932 or Hsero_4316 or Hsero_1444 or Hsero_2749 or Hsero_4200 or Hsero_4212 or Hsero_4215 or MetaCyc_GCTT_1444_MONOMER or MetaCyc_GCTT_1841_MONOMER or MetaCyc_GCTT_3932_MONOMER or MetaCyc_GCTT_4316_MONOMER
   KEGG R00485

8. L-aspartate:ammonia ligase (AMP-forming), EC 6.3.1.1, 6.3.5.4
   H(+) + diphosphate(3-) + AMP + L-asparagine zwitterion ⇌ NH4(+) + ATP + L-aspartate(1-)  (intracellular)
   Genes: Hsero_1444 or Hsero_2749 or Hsero_3932 or Hsero_4200 or Hsero_4212 or Hsero_4215 or Hsero_4316 or MetaCyc_GCTT_2749_MONOMER or MetaCyc_GCTT_4200_MONOMER or MetaCyc_GCTT_4212_MONOMER or MetaCyc_GCTT_4215_MONOMER
   KEGG R00483

9. L-Aspartic acid:oxygen oxidoreductase (deaminating), EC 1.4.3.15, 1.4.3.16, 1.4.3.2
   H2O + dioxygen + L-aspartate(1-) ⇌ NH4(+) + hydrogen peroxide + oxaloacetate  (intracellular)
   Genes: Hsero_2220
   KEGG R00357

10. L-glutamate:NAD+ oxidoreductase (deaminating), EC 1.4.1.2, 1.4.1.3, 1.4.1.4
   H2O + NAD(+) + L-glutamate ⇌ H(+) + NADH(2-) + NH4(+) + 2-oxoglutarate  (intracellular)
   Genes: Hsero_3858 or Hsero_3923 or Hsero_3924
   KEGG R00243

11. L-Alanine:2-oxoglutarate aminotransferase, EC 2.6.1.2
   pyruvate + L-glutamate ⇌ 2-oxoglutarate + L-alanine zwitterion  (intracellular)
   Genes: Hsero_2093
   KEGG R00258

12. L-Glutamate:NADP+ oxidoreductase (transaminating), EC 1.4.1.13
   H(+) + 2-oxoglutarate + L-glutamine zwitterion + NADPH ⇌ NADP(+) + 2 L-glutamate  (intracellular)
   Genes: Hsero_3923 or Hsero_3924 or Hsero_3858 or Hsero_2749 or Hsero_4200 or Hsero_4212 or Hsero_4215 or MetaCyc_GCTT_3611_MONOMER or MetaCyc_GCTT_3923_MONOMER or MetaCyc_GCTT_3924_MONOMER
   KEGG R00114

13. L-glutamate:NAD+ oxidoreductase (transaminating), EC 1.4.1.14
   H(+) + NADH(2-) + 2-oxoglutarate + L-glutamine zwitterion ⇌ NAD(+) + 2 L-glutamate  (intracellular)
   Genes: Hsero_3923 or Hsero_3924 or Hsero_3858 or Hsero_2749 or Hsero_4200 or Hsero_4212 or Hsero_4215
   KEGG R00093

14. L-Glutamate:NADP+ oxidoreductase (deaminating), EC 1.4.1.13, 1.4.1.2, 1.4.1.3, 1.4.1.4
   H2O + NADP(+) + L-glutamate ⇌ H(+) + NH4(+) + 2-oxoglutarate + NADPH  (intracellular)
   Genes: Hsero_3858 or Hsero_3923 or Hsero_3924 or MetaCyc_GCTT_3611_MONOMER or MetaCyc_GCTT_3923_MONOMER or MetaCyc_GCTT_3924_MONOMER or MetaCyc_GCTT_3858_MONOMER
   KEGG R00248

15. 4-aminobutanoate:2-oxoglutarate aminotransferase, EC 2.6.1.19
   4-oxobutanoate + L-glutamate ⇌ 4-aminobutanoate + 2-oxoglutarate  (intracellular)
   Genes: Hsero_1082 or Hsero_3942 or MetaCyc_GCTT_8_MONOMER or MetaCyc_GCTT_1082_MONOMER or MetaCyc_GCTT_3942_MONOMER
   KEGG R01648

16. 4-aminobutyrate transaminase (pyruvate dependent), EC 2.6.1.-, 2.6.1.96
   4-oxobutanoate + L-alanine zwitterion ⇌ 4-aminobutanoate + pyruvate  (intracellular)
   Genes: Hsero_1082 or Hsero_3942
   KEGG R10178

17. L-Alanine:glyoxylate aminotransferase, EC 2.6.1.44
   pyruvate + glycine ⇌ L-alanine zwitterion + glyoxylate  (intracellular)
   Genes: Hsero_2093 or MetaCyc_GCTT_1813_MONOMER
   KEGG R00369

18. L-Alanine:NAD+ oxidoreductase (deaminating), EC 1.4.1.1
   H2O + L-alanine zwitterion + NAD(+) ⇌ H(+) + NADH(2-) + NH4(+) + pyruvate  (intracellular)
   Genes: Hsero_2093
   KEGG R00396

19. Succinate-semialdehyde:NAD+ oxidoreductase, EC 1.2.1.16, 1.2.1.24
   2 H(+) + NADH(2-) + succinate(2-) ⇌ 4-oxobutanoate + H2O + NAD(+)  (intracellular)
   Genes: Hsero_1077 or Hsero_1125 or Hsero_1440 or Hsero_3944
   KEGG R00713

20. (S)-1-pyrroline-5-carboxylate:NAD+ oxidoreductase, EC 1.5.1.-, 1.5.1.12
   2 H2O + (S)-1-pyrroline-5-carboxylate + NAD(+) ⇌ H(+) + NADH(2-) + L-glutamate  (intracellular)
   Genes: Hsero_0181
   KEGG R00707

21. L-Glutamate:ammonia ligase (ADP-forming), EC 6.3.1.2
   H(+) + L-glutamine zwitterion + ADP + phosphate ⇌ NH4(+) + ATP + L-glutamate  (intracellular)
   Genes: Hsero_3127 or Hsero_0827 or Hsero_1444 or MetaCyc_GCTT_3127_MONOMER
   KEGG R00253

22. L-Glutamine amidohydrolase, EC 1.4.1.13, 1.4.7.1, 3.5.1.2, 3.5.1.38, 4.3.3.6, 6.3.5.4, 6.3.5.5
   H2O + L-glutamine zwitterion ⇌ NH4(+) + L-glutamate  (intracellular)
   Genes: Hsero_0827 or Hsero_1444 or Hsero_3127 or MetaCyc_GCTT_827_MONOMER or MetaCyc_GCTT_1378_MONOMER or MetaCyc_GCTT_1379_MONOMER or MetaCyc_GCTT_2749_MONOMER or MetaCyc_GCTT_3611_MONOMER or MetaCyc_GCTT_3923_MONOMER or MetaCyc_GCTT_3924_MONOMER or MetaCyc_GCTT_4200_MONOMER or MetaCyc_GCTT_4212_MONOMER or MetaCyc_GCTT_4215_MONOMER
   KEGG R00256

23. (S)-1-pyrroline-5-carboxylate:NADP+ oxidoreductase, EC 1.5.1.12
   2 H2O + (S)-1-pyrroline-5-carboxylate + NADP(+) ⇌ H(+) + NADPH + L-glutamate  (intracellular)
   Genes: Hsero_0181 or MetaCyc_GCTT_181_MONOMER
   KEGG R00708

24. L-glutamine:D-fructose-6-phosphate isomerase (deaminating), EC 2.6.1.16
   L-glutamine zwitterion + beta-D-fructofuranose 6-phosphate(2-) ⇌ 2-ammonio-2-deoxy-D-glucopyranose 6-phosphate(1-) + L-glutamate  (intracellular)
   Genes: Hsero_4426 or Hsero_4556 or MetaCyc_GCTT_4426_MONOMER or MetaCyc_GCTT_4556_MONOMER
   KEGG R00768

25. L-Aspartate:2-oxoglutarate aminotransferase, EC 2.6.1.1
   oxaloacetate + L-glutamate ⇌ 2-oxoglutarate + L-aspartate(1-)  (intracellular)
   Genes: Hsero_2093 or MetaCyc_GCTT_3583_MONOMER or MetaCyc_GCTT_2093_MONOMER
   KEGG R00355

26. L-Citrulline:L-aspartate ligase (AMP-forming), EC 6.3.4.5
   H(+) + diphosphate(3-) + AMP + (N(omega)-L-arginino)succinate(1-) ⇌ L-citrulline zwitterion + ATP + L-aspartate(1-)  (intracellular)
   Genes: Hsero_1428 or MetaCyc_GCTT_1428_MONOMER
   KEGG R01954

27. L-Aspartate ammonia-lyase, EC 3.5.1.38, 4.3.1.1
   NH4(+) + fumarate(2-) ⇌ L-aspartate(1-)  (intracellular)
   Genes: Hsero_1444
   KEGG R00490

28. L-alanine:oxaloacetate aminotransferase, EC 2.6.1.12
   pyruvate + L-aspartate(1-) ⇌ L-alanine zwitterion + oxaloacetate  (intracellular)
   Genes: Hsero_2093
   KEGG R00400

29. Succinate-semialdehyde:NADP+ oxidoreductase, EC 1.2.1.16, 1.2.1.79
   2 H(+) + succinate(2-) + NADPH ⇌ 4-oxobutanoate + H2O + NADP(+)  (intracellular)
   Genes: Hsero_1077 or Hsero_1125 or Hsero_1440 or Hsero_3944 or MetaCyc_GCTT_1077_MONOMER or MetaCyc_GCTT_1125_MONOMER or MetaCyc_GCTT_1440_MONOMER or MetaCyc_GCTT_3944_MONOMER
   KEGG R00714

30. 2-(Nomega-L-arginino)succinate arginine-lyase (fumarate-forming), EC 4.3.2.1
   L-argininium(1+) + fumarate(2-) ⇌ (N(omega)-L-arginino)succinate(1-)  (intracellular)
   Genes: Hsero_2929 or MetaCyc_GCTT_2929_MONOMER
   KEGG R01086